LNT-DEGRADATION in an organism or community that the file does not name
Subsystem of BO (cumbof/muODE), a genome-scale metabolic model of an organism or community that the file does not name. It holds 13 reactions and 17 genes.

1. ATP phosphohydrolase (disaccharide-importing), EC 7.5.2.2
   H2O [cytosol] + ATP [cytosol] + LACT [extracellular space] -> H+ [cytosol] + ADP [cytosol] + Phosphate [cytosol] + LACT [cytosol]
   Genes: CP012938_1_1283

2. Lactose galactohydrolase, EC 3.2.1.23
   H2O + LACT -> D-Glucose + Galactose  (cytosol)
   Genes: CP012938_1_1669 or CP012938_1_2272 or CP012938_1_2469 or CP012938_1_2499 or CP012938_1_2520 or CP012938_1_3004 or CP012938_1_3044 or CP012938_1_33 or CP012938_1_3398 or CP012938_1_3710 or CP012938_1_3835 or CP012938_1_4327 or CP012938_1_4438 or CP012938_1_4528 or CP012938_1_4796 or CP012938_1_653
   KEGG R01100, R06114; MetaNetX MNXR101000

3. Lactose galactohydrolase, EC 3.2.1.23
   H2O + LACT -> Galactose + ALPHA-D-GLUCOSE  (cytosol)
   Genes: CP012938_1_1669 or CP012938_1_2272 or CP012938_1_2469 or CP012938_1_2499 or CP012938_1_2520 or CP012938_1_3004 or CP012938_1_3044 or CP012938_1_33 or CP012938_1_3398 or CP012938_1_3710 or CP012938_1_3835 or CP012938_1_4327 or CP012938_1_4438 or CP012938_1_4528 or CP012938_1_4796 or CP012938_1_653

4. Lactose galactohydrolase, EC 3.2.1.108
   H2O + LACT -> beta D-Galactose + ALPHA-D-GLUCOSE  (cytosol)
   Genes: CP012938_1_1669 or CP012938_1_2520 or CP012938_1_3044 or CP012938_1_33 or CP012938_1_3398 or CP012938_1_3710 or CP012938_1_4327 or CP012938_1_4438 or CP012938_1_4528 or CP012938_1_653

5. Lactase, EC 3.2.1.108
   H2O + LACT -> beta-D-Glucose + beta D-Galactose  (cytosol)
   Genes: CP012938_1_1669 or CP012938_1_2520 or CP012938_1_3044 or CP012938_1_33 or CP012938_1_3398 or CP012938_1_3710 or CP012938_1_4327 or CP012938_1_4438 or CP012938_1_4528 or CP012938_1_653

6. ATP phosphohydrolase (disaccharide-importing), EC 7.5.2.1
   H2O [cytosol] + ATP [cytosol] + Amylotriose [extracellular space] -> H+ [cytosol] + ADP [cytosol] + Phosphate [cytosol] + Amylotriose [cytosol]
   Genes: CP012938_1_1283
   MetaNetX MNXR101358

7. ATP phosphohydrolase (disaccharide-importing), EC 7.5.2.2
   H2O [cytosol] + ATP [cytosol] + Maltoheptaose [extracellular space] -> H+ [cytosol] + ADP [cytosol] + Phosphate [cytosol] + Maltoheptaose [cytosol]
   Genes: CP012938_1_1283

8. ATP phosphohydrolase (disaccharide-importing), EC 3.6.3.18
   H2O [cytosol] + ATP [cytosol] + TRHL [extracellular space] -> H+ [cytosol] + TRHL [cytosol] + ADP [cytosol] + Phosphate [cytosol]
   Genes: CP012938_1_1283

9. ATP phosphohydrolase (disaccharide-importing), EC 3.6.3.18
   H2O [cytosol] + ATP [cytosol] + Stachyose [extracellular space] -> H+ [cytosol] + ADP [cytosol] + Phosphate [cytosol] + Stachyose [cytosol]
   Genes: CP012938_1_1283

10. ATP phosphohydrolase (lbeta-lactose importing), EC 7.5.2.2
   H2O [cytosol] + ATP [cytosol] + beta-Lactose [extracellular space] -> H+ [cytosol] + ADP [cytosol] + Phosphate [cytosol] + beta-Lactose [cytosol]
   Genes: CP012938_1_1283

11. Lactose galactohydrolase, EC 3.2.1.108
   H2O + beta-Lactose -> beta-D-Glucose + beta D-Galactose  (cytosol)
   Genes: CP012938_1_1669 or CP012938_1_2520 or CP012938_1_3044 or CP012938_1_33 or CP012938_1_3398 or CP012938_1_3710 or CP012938_1_4327 or CP012938_1_4438 or CP012938_1_4528 or CP012938_1_653

12. Lactose galactohydrolase, EC 3.2.1.108
   H2O + beta-Lactose -> D-Glucose + Galactose  (cytosol)
   Genes: CP012938_1_1669 or CP012938_1_2520 or CP012938_1_3044 or CP012938_1_33 or CP012938_1_3398 or CP012938_1_3710 or CP012938_1_4327 or CP012938_1_4438 or CP012938_1_4528 or CP012938_1_653

13. Lacto-N-biose ABC transporter, EC 7.5.2.2
   H2O [cytosol] + ATP [cytosol] + Lacto-N-biose [extracellular space] -> H+ [cytosol] + ADP [cytosol] + Phosphate [cytosol] + Lacto-N-biose [cytosol]
   Genes: CP012938_1_1283